alpha-Linolenic acid metabolism in Yersinia pestis (strain D182038)
Subsystem of Path2Models BMID000000141263, a genome-scale metabolic model of Yersinia pestis (strain D182038). It holds 2 reactions and 1 gene.
The model assigns no subsystems; reactions are grouped by the KEGG pathway of their KEGG reaction, so a group may be only a fragment of its pathway. Arrows are two-way because the pipeline did not curate directions.

1. R07859, EC 3.1.1.4
   alpha-linolenate + 1-acylglycerophosphocholine <=> a 1,2-diacyl-sn-glycero-3-phosphocholine + H2O  (intracellular)
   Genes: YPD8_3381

2. R07860, EC 3.1.1.32
   2-acylglycerophosphocholine + alpha-linolenate <=> a 1,2-diacyl-sn-glycero-3-phosphocholine + H2O  (intracellular)
   Genes: YPD8_3381